One subsystem of Escherichia coli 042 (maitevs/proyecto_redes), a genome-scale metabolic model of Escherichia coli 042: 18 reactions and 15 genes.
The model file names no subsystems; reactions are grouped by the subsystem or pathway that their identifiers have in BiGG, VMH, KEGG or MetaCyc, so a group may be only a fragment of its pathway.

1. Guanosine Aminohydrolase, EC 3.5.4.15
   Guanosine + H+ + H2O <=> Ammonium + Xanthosine  (cytosol)
   Genes: EC042_RS12160

2. ITPcytidine 5-phosphotransferase
   Cytidine + ITP(3-) => CMP + H+ + IDP(3-)  (cytosol)
   Genes: (EC042_RS05250 or WP_000125016.1) or (EC042_RS16035 or WP_001587372.1)

3. 2,3-Cyclic UMP 3-nucleotidohydrolase
   2,3-cyclic UMP(1-) + H2O => 3-UMP(2-) + H+  (cytosol)
   Genes: EC042_RS25045

4. 2,3-Cyclic CMP 3-nucleotidohydrolase
   2,3-Cyclic CMP + H2O => 3-cmp + H+  (cytosol)
   Genes: EC042_RS25045

5. 2,3-Cyclic AMP 3-nucleotidohydrolase
   2,3-Cyclic AMP + H2O => 3-AMP(2-) + H+  (cytosol)
   Genes: EC042_RS25045

6. 2,3-Cyclic GMP 3-nucleotidohydrolase
   2,3-Cyclic GMP + H2O => 3-GMP + H+  (cytosol)
   Genes: EC042_RS25045

7. ATP:dUMP Phosphotransferase
   ATP-energy + DUMP <=> ADP + DUDP  (cytosol)
   Genes: EC042_RS21150 or EC042_RS23825 or WP_001295237.1

8. Adenylate kinase (dUTP)
   AMP + DUTP <=> ADP + DUDP  (cytosol)
   Genes: 216592.3.537_17.peg

9. ATP:AMP Phosphotransferase Ec:2.7.4.11
   ATP-energy + DAMP(2-) <=> ADP + DADP  (cytosol)
   Genes: EC042_RS02670 or WP_001220233.1

10. Adenylate kinase (dATP)
   AMP + DATP <=> ADP + DADP  (cytosol)
   Genes: 216592.3.537_17.peg

11. UTPcytidine 5-phosphotransferase
   Cytidine + UTP => CMP + H+ + UDP  (cytosol)
   Genes: EC042_RS12340 or WP_001295424.1 or (EC042_RS16035 or WP_001587372.1)

12. Uridine triphosphate:AMP phosphotransferase
   AMP + UTP <=> ADP + UDP  (cytosol)
   Genes: 216592.3.537_17.peg

13. Adenylate kinase (dTTP)
   AMP + DTTP <=> ADP + DTDP  (cytosol)
   Genes: 216592.3.537_17.peg

14. Adenylate kinase (CTP)
   AMP + CTP <=> ADP + CDP  (cytosol)
   Genes: 216592.3.537_17.peg

15. Adenylate kinase (dCTP)
   AMP + DCTP <=> ADP + DCDP  (cytosol)
   Genes: 216592.3.537_17.peg

16. Adenylate kinase (dGTP)
   AMP + DGTP <=> ADP + DGDP  (cytosol)
   Genes: 216592.3.537_17.peg

17. 3,5-Cyclic-nucleotide 5-nucleotidohydrolase
   3,5-Cyclic nucleotide + H2O <=> Nucleoside 5-phosphate  (cytosol)
   Genes: EC042_RS17720

18. ATP:nucleoside-phosphate phosphotransferase
   ATP-energy + Nucleoside phosphate <=> ADP + Nucleoside diphosphate  (cytosol)
   Genes: EC042_RS23825 or WP_001295237.1 or EC042_RS21150

Subsystem: Nucleotide interconversion